Transport, extracellular in Saccharomyces cerevisiae S288C
Subsystem of Results_151006_Aerobic_0.25_iMM904_NADcorrected_1127_FTHFLm_g_m_n_c (tlawrence3/Tasmanian-Devil), a genome-scale metabolic model of Saccharomyces cerevisiae S288C. It holds 65 reactions and 36 genes.
The model file names no subsystems; reactions are grouped by the subsystem or pathway that their identifiers have in BiGG, VMH, KEGG or MetaCyc, so a group may be only a fragment of its pathway.

1. 2 hydroxybutyrate cotransport with proton (R_2HBt2)
   2_Hydroxybutyrate [extracellular space] ⇌ 2_Hydroxybutyrate [cytosol]

2. 2 Methylbutanal transport  extracellular (R_2MBALDt)
   2_methylbutyraldehyde [cytosol] ⇌ 2_methylbutyraldehyde [extracellular space]

3. 2 methyl 1 butanol transport  extracellular (R_2MBTOHt)
   2 methyl 1 butanol [cytosol] ⇌ 2 methyl 1 butanol [extracellular space]

4. 2 methylpropanal transport  extracellular (R_2MPPALt)
   2_methylpropanal [cytosol] ⇌ 2_methylpropanal [extracellular space]

5. 2 phenylethanol reversible transport (R_2PHETOHt)
   2_phenylethanol [extracellular space] ⇌ 2_phenylethanol [cytosol]

6. 2 Isopropylmalate transport  diffusion (R_3C3HMPt)
   3 Carboxy 3 hydroxy 4 methylpentanoate [cytosol] ⇌ 3 Carboxy 3 hydroxy 4 methylpentanoate [extracellular space]

7. 3 methylbutanal transport  extracellular (R_3MBALDt)
   3_Methylbutanal [cytosol] ⇌ 3_Methylbutanal [extracellular space]

8. 3mop reversible trasport (R_3MOPt)
   S 3 Methyl 2 oxopentanoate [extracellular space] ⇌ S 3 Methyl 2 oxopentanoate [cytosol]

9. L arabinitol transport via passive diffusion (R_ABTt)
   L_Arabinitol [extracellular space] ⇌ L_Arabinitol [cytosol]

10. 4 aminobutyrate reversible transport in via proton symport (R_ABUTt2r)
   4_Aminobutanoate [extracellular space] ⇌ 4_Aminobutanoate [cytosol]
   Genes: PUT4 or UGA4

11. Acetaldehyde reversible transport (R_ACALDt)
   Acetaldehyde [extracellular space] ⇌ Acetaldehyde [cytosol]

12. Acetate transporter (R_ACtr)
   Acetate [extracellular space] ⇌ Acetate [cytosol]
   Genes: ADY2

13. L alanine reversible transport via proton symport (R_ALAt2r)
   L_Alanine [extracellular space] ⇌ L_Alanine [cytosol]
   Genes: GAP1 or DIP5 or AGP1 or TAT2 or PUT4

14. L arabinoase extracellular transport (R_ARAB_Lt)
   L_Arabinose [extracellular space] ⇌ L_Arabinose [cytosol]

15. Citrate reversible transport via symport (R_CITt2r)
   Citrate [extracellular space] ⇌ Citrate [cytosol]

16. CO2 transporter via diffusion (R_CO2t)
   CO2 [extracellular space] ⇌ CO2 [cytosol]

17. Deoxyadenosine transport in via proton symport (R_DADNt2)
   Deoxyadenosine [extracellular space] → Deoxyadenosine [cytosol]

18. Deoxyguanosine transport in via proton symport (R_DGSNt2)
   Deoxyguanosine [extracellular space] → Deoxyguanosine [cytosol]

19. Deoxyinosine transport in via proton symport (R_DINSt2)
   Deoxyinosine [extracellular space] → Deoxyinosine [cytosol]

20. DTTP reversible uniport (R_DTTPt)
   dTTP [extracellular space] ⇌ dTMP [cytosol]

21. Deoxyuridine transport in via proton symport (R_DURIt2)
   Deoxyuridine [extracellular space] → Deoxyuridine [cytosol]

22. D lactate transport via proton symport (R_D_LACt2)
   D_Lactate [extracellular space] ⇌ D_Lactate [cytosol]
   Genes: JEN1

23. Ethanol reversible transport (R_ETOHt)
   Ethanol [extracellular space] ⇌ Ethanol [cytosol]

24. Formate transport via diffusion (R_FORt)
   Formate [extracellular space] ⇌ Formate [cytosol]

25. D fructose transport in via proton symport (R_FRUt2)
   D_Fructose [extracellular space] → D_Fructose [cytosol]
   Genes: HXT1 or HXT10 or HXT11 or HXT13 or HXT15 or HXT16 or HXT17 or HXT2 or HXT3 or HXT4 or HXT5 or HXT6 or HXT7 or HXT8 or HXT9

26. D glucosamine 6 phosphate reversible uniport (R_GAM6Pt)
   D Glucosamine 6 phosphate [extracellular space] ⇌ D Glucosamine 6 phosphate [cytosol]

27. Glycoaldehydye reversible transport (R_GCALDt)
   Glycolaldehyde [extracellular space] ⇌ Glycolaldehyde [cytosol]

28. Glucose transport  uniport (R_GLCt1)
   D_Glucose [extracellular space] → D_Glucose [cytosol]
   Genes: HXT4 or GAL2 or HXT11 or STL1 or HXT1 or HXT13 or HXT15 or HXT16 or HXT10 or HXT17 or HXT2 or HXT3 or HXT5 or HXT6 or HXT7 or HXT8 or HXT9

29. Glyoxylate transport (R_GLXt)
   Glyoxylate [cytosol] ⇌ Glyoxylate [extracellular space]

30. Glycerol transport via channel (R_GLYCt)
   Glycerol [cytosol] ⇌ Glycerol [extracellular space]
   Genes: FPS1

31. Glycine reversible transport via proton symport (R_GLYt2r)
   Glycine [extracellular space] ⇌ Glycine [cytosol]
   Genes: GAP1 or TAT2 or DIP5 or PUT4

32. Guanosine transport in via proton symport (R_GSNt2)
   Guanosine [extracellular space] → Guanosine [cytosol]

33. Oxidized glutathione irreversible uniport (R_GTHOXti)
   Oxidized_glutathione [extracellular space] → Oxidized_glutathione [cytosol]

34. Hypoxanthine reversible transport via proton symport (R_HXANt2r)
   Hypoxanthine [extracellular space] ⇌ Hypoxanthine [cytosol]

35. Isoamyl alcohol transport  extracellular (R_IAMOHt)
   Isoamyl_alcohol [cytosol] ⇌ Isoamyl_alcohol [extracellular space]

36. Isobutyl alcohol transport  extracellular (R_IBUTOHt)
   isobutyl_alcohol [cytosol] ⇌ isobutyl_alcohol [extracellular space]

37. Tryptophol transport  extracellular (R_IND3ETHt)
   Indole 3 ethanol [cytosol] ⇌ Indole 3 ethanol [extracellular space]

38. L lysine reversible transport via proton symport (R_LYSt2r)
   L_Lysine [extracellular space] ⇌ L_Lysine [cytosol]
   Genes: LYP1 or GAP1

39. L lactate reversible transport via proton symport (R_L_LACt2r)
   L_Lactate [extracellular space] ⇌ L_Lactate [cytosol]
   Genes: JEN1

40. D mannose transport in via proton symport (R_MANt2)
   D_Mannose [extracellular space] → D_Mannose [cytosol]
   Genes: HXT1 or HXT10 or HXT11 or HXT13 or HXT15 or HXT16 or HXT17 or HXT2 or HXT3 or HXT4 or HXT5 or HXT6 or HXT7 or HXT8 or HXT9

41. NADP transporter (R_NADPt)
   NADP+ [cytosol] ⇌ NADP+ [extracellular space]

42. Oxaloacetate transport (R_OAAt), EC 5.3.2.2
   Oxaloacetate [cytosol] ⇌ Oxaloacetate [extracellular space]

43. Orntithine reversible transport in via proton symport (R_ORNt2r)
   Ornithine [extracellular space] ⇌ Ornithine [cytosol]
   Genes: GAP1 or CAN1

44. Phenylacetaldehyde transport  extracellular (R_PACALDt)
   Phenylacetaldehyde [cytosol] ⇌ Phenylacetaldehyde [extracellular space]

45. PAP reversible uniport (R_PAPt)
   Adenosine 3 5 bisphosphate [extracellular space] ⇌ Adenosine 3 5 bisphosphate [cytosol]

46. Pantothenate reversible transport via proton symport (R_PNTOt2)
   R Pantothenate [extracellular space] ⇌ R Pantothenate [cytosol]
   Genes: FEN2

47. L proline reversible transport via proton symport (R_PROt2r)
   L_Proline [extracellular space] ⇌ L_Proline [cytosol]
   Genes: GAP1 or PUT4

48. Putrescine transport in via proton antiport  irreversible (R_PTRCt3i)
   Putrescine [extracellular space] ⇌ Putrescine [cytosol]
   Genes: TPO4 or TPO1

49. D sorbitol transport via passive diffusion (R_SBT_Dt)
   D_Sorbitol [extracellular space] ⇌ D_Sorbitol [cytosol]

50. L sorbitol transport via passive diffusion (R_SBT_Lt)
   L_Sorbitol [extracellular space] ⇌ L_Sorbitol [cytosol]

51. L sorbose reversible transport (R_SRB_Lt)
   L_Sorbose [extracellular space] ⇌ L_Sorbose [cytosol]

52. Succinate transport via proton symport (R_SUCCt2r)
   Succinate [extracellular space] ⇌ Succinate [cytosol]

53. Thiamine transport in via proton symport (R_THMt2)
   Thiamin [extracellular space] → Thiamin [cytosol]
   Genes: THI7 or NRT1 or THI72

54. Thymine reversible transport via proton antiport (R_THYMt3r)
   Thymine [cytosol] ⇌ Thymine [extracellular space]

55. Trehalose transport in via proton symporter (R_TREt2)
   Trehalose [extracellular space] → Trehalose [cytosol]

56. Fatty acid transport (R_TTDCAtr)
   tetradecanoate n C140 [extracellular space] ⇌ tetradecanoate n C140 [cytosol]

57. Uridine transport in via proton symport (R_URIt2)
   Uridine [extracellular space] → Uridine [cytosol]
   Genes: FUI1 or FUN26

58. Xanthine reversible transport (R_XANt)
   Xanthine [extracellular space] ⇌ Xanthine [cytosol]

59. Xanthosine transport in via proton symport (R_XTSNt2)
   Xanthosine [extracellular space] → Xanthosine [cytosol]

60. Xylitol transport via passive diffusion (R_XYLTt)
   Xylitol [extracellular space] ⇌ Xylitol [cytosol]

61. D xylose reversible transport (R_XYLt)
   D_Xylose [extracellular space] ⇌ D_Xylose [cytosol]

62. Alpha ketoglutaratemalate transporter (R_AKGMAL)
   2_Oxoglutarate [cytosol] + L_Malate [extracellular space] ⇌ 2_Oxoglutarate [extracellular space] + L_Malate [cytosol]

63. 2 oxoglutarate reversible transport via symport (R_AKGt2r)
   2_Oxoglutarate [extracellular space] ⇌ 2_Oxoglutarate [cytosol]

64. Pyruvate exchange  diffusion (R_PYRt)
   Pyruvate [cytosol] → Pyruvate [extracellular space]

65. Pyruvate transport in via proton symport (R_PYRt2)
   Pyruvate [extracellular space] → Pyruvate [cytosol]
   Genes: JEN1